Biotin metabolism in Saprospira grandis str. Lewin
Subsystem of KBase model GCF_000250635.1, a genome-scale metabolic model of Saprospira grandis str. Lewin. It holds 3 reactions and 3 genes.
The model file names no subsystems; reactions are grouped by the subsystem or pathway that their identifiers have in BiGG, VMH, KEGG or MetaCyc, so a group may be only a fragment of its pathway.

1. 6-Carboxyhexanoyl-CoA:L-alanine C-carboxyhexanoyltransferase (decarboxylating), EC 2.3.1.47
   L-Alanine + H+ + Pimeloyl-CoA => CoA + CO2 + 8-Amino-7-oxononanoate  (cytosol)
   Genes: SGRA_RS05145
   KEGG R03210

2. S-Adenosyl-L-methionine:8-amino-7-oxononanoate aminotransferase, EC 2.6.1.62
   S-Adenosyl-L-methionine + 8-Amino-7-oxononanoate <=> 7-8-Diaminononanoate + S-Adenosyl-4-methylthio-2-oxobutanoate  (cytosol)
   Genes: SGRA_RS17755
   KEGG R03231

3. 7,8-Diaminononanoate:carbon-dioxide cyclo-ligase, EC 6.3.3.3
   ATP + CO2 + 7-8-Diaminononanoate => ADP + Phosphate + 3 H+ + Dethiobiotin  (cytosol)
   Genes: SGRA_RS07400
   KEGG R03182

Genes: SGRA_RS17755, SGRA_RS07400, SGRA_RS05145